One subsystem of Path2Models BMID000000140871, a genome-scale metabolic model of Archaeoglobus fulgidus (strain ATCC 49558 / VC-16 / DSM 4304 / JCM 9628 / NBRC 100126): 1 reaction and 4 genes.
The model assigns no subsystems; reactions are grouped by the KEGG pathway of their KEGG reaction, so a group may be only a fragment of its pathway. Arrows are two-way because the pipeline did not curate directions.

1. (1S,2R)-1-C-(indol-3-yl)glycerol 3-phosphate D-glyceraldehyde-3-phosphate-lyase, EC 4.1.2.8, 4.2.1.20
   indole + D-glyceraldehyde 3-phosphate <-> (1S,2R)-1-C-(indol-3-yl)glycerol 3-phosphate(2-)  (intracellular)
   Genes: trpA or MetaCyc_GJBC_1634_MONOMER or MetaCyc_GJBC_1265_MONOMER or MetaCyc_GJBC_1635_MONOMER
   KEGG R02340

Genes: trpA, MetaCyc_GJBC_1634_MONOMER, MetaCyc_GJBC_1265_MONOMER, MetaCyc_GJBC_1635_MONOMER

Subsystem: Benzoxazinoid biosynthesis